Tyrosine, Tryptophan, and Phenylalanine Metabolism in Escherichia coli str. K-12 substr. MG1655
Subsystem of m9-EX_glc__D_e:10.0-deletion_CraContext_Model (extrevaro/e-merlin), a genome-scale metabolic model of Escherichia coli str. K-12 substr. MG1655. It holds 18 reactions and 21 genes.
The model file names no subsystems; reactions are grouped by the subsystem or pathway that their identifiers have in BiGG, VMH, KEGG or MetaCyc, so a group may be only a fragment of its pathway.

reaction | equation | compartment | EC | gene rule | PMID
DDPA: 3-deoxy-D-arabino-heptulosonate 7-phosphate synthetase | D-Erythrose 4-phosphate + H2O + Phosphoenolpyruvate → 2-Dehydro-3-deoxy-D-arabino-heptonate 7-phosphate + Phosphate | cytosol | 2.5.1.54 | aroG or aroH or aroF | -
DHQS: 3-dehydroquinate synthase | 2-Dehydro-3-deoxy-D-arabino-heptonate 7-phosphate → 3-Dehydroquinate + Phosphate | cytosol | 4.2.3.4 | aroB | -
DHQTi: 3-dehydroquinate dehydratase, irreversible | 3-Dehydroquinate → 3-Dehydroshikimate + H2O | cytosol | 4.2.1.10 | aroD | -
SHK3Dr: Shikimate dehydrogenase | 3-Dehydroshikimate + H+ + NADPH ⇌ NADP+ + Shikimate | cytosol | 1.1.1.25, 1.1.1.282 | ydiB or aroE | -
SHKK: Shikimate kinase | ATP C10H12N5O13P3 + Shikimate → ADP C10H12N5O10P2 + H+ + Shikimate 5-phosphate | cytosol | 2.7.1.71 | aroL or aroK | -
PSCVT: 3-phosphoshikimate 1-carboxyvinyltransferase | Phosphoenolpyruvate + Shikimate 5-phosphate ⇌ 5-O-(1-Carboxyvinyl)-3-phosphoshikimate + Phosphate | cytosol | 2.5.1.19 | aroA | -
CHORS: Chorismate synthase | 5-O-(1-Carboxyvinyl)-3-phosphoshikimate → Chorismate + Phosphate | cytosol | 4.2.3.5 | aroC | -
ANS: Anthranilate synthase | Chorismate + L-Glutamine → Anthranilate + L-Glutamate + H+ + Pyruvate | cytosol | 4.1.3.27 | trpD and trpE | -
ANPRT: Anthranilate phosphoribosyltransferase | Anthranilate + 5-Phospho-alpha-D-ribose 1-diphosphate → Diphosphate + N-(5-Phospho-D-ribosyl)anthranilate | cytosol | 2.4.2.18 | trpD | -
PRAIi: Phosphoribosylanthranilate isomerase (irreversible) | N-(5-Phospho-D-ribosyl)anthranilate → 1-(2-Carboxyphenylamino)-1-deoxy-D-ribulose 5-phosphate | cytosol | 5.3.1.24 | trpC | -
IGPS: Indole-3-glycerol-phosphate synthase | 1-(2-Carboxyphenylamino)-1-deoxy-D-ribulose 5-phosphate + H+ → C'-(3-Indolyl)-glycerol 3-phosphate + CO2 + H2O | cytosol | 4.1.1.48 | trpC | -
TRPS1: Tryptophan synthase (indoleglycerol phosphate) | C'-(3-Indolyl)-glycerol 3-phosphate + L-Serine → Glyceraldehyde 3-phosphate + H2O + L-Tryptophan | cytosol | 4.2.1.20 | trpA and trpB | -
PHETA1: Phenylalanine transaminase | 2-Oxoglutarate + L-Phenylalanine ⇌ L-Glutamate + Phenylpyruvate | cytosol | 2.6.1.1, 2.6.1.5, 2.6.1.57 | aspC or ilvE or tyrB | -
TYRTA: Tyrosine transaminase | 2-Oxoglutarate + L-Tyrosine ⇌ 3-(4-Hydroxyphenyl)pyruvate + L-Glutamate | cytosol | 2.6.1.1, 2.6.1.5, 2.6.1.57 | aspC or tyrB | -
CHORM: Chorismate mutase | Chorismate → Prephenate | cytosol | 5.4.99.5 | pheA or tyrA | -
PPND: Prephenate dehydrogenase | NAD+ + Prephenate → 3-(4-Hydroxyphenyl)pyruvate + CO2 + NADH | cytosol | 1.3.1.12 | tyrA | -
PPNDH: Prephenate dehydratase | H+ + Prephenate → CO2 + H2O + Phenylpyruvate | cytosol | 4.2.1.51, 4.2.1.91 | pheA | -
QUINDH: Quinate dehydrogenase | NAD+ + Quinate ⇌ 3-Dehydroquinate + 2 H+ + NADH | cytosol | 1.1.1.24, 1.1.1.282 | ydiB | -

Genes: trpD, trpE, pheA, tyrA, aroC, aroG, aroH, aroF, aroB, aroD, trpC, aspC, ilvE, tyrB, aroA, ydiB, aroE, aroL, aroK, trpA, trpB